Chloroalkane and chloroalkene degradation in Geobacillus sp. GHH01
Subsystem of Path2Models BMID000000142186, a genome-scale metabolic model of Geobacillus sp. GHH01. It holds 2 reactions and 1 gene.
The model assigns no subsystems; reactions are grouped by the KEGG pathway of their KEGG reaction, so a group may be only a fragment of its pathway. Arrows are two-way because the pipeline did not curate directions.

- H(+) + NADH(2-) + trans-3-Chloroallyl aldehyde ⇌ 3-chloroprop-2-en-1-ol + NAD(+) in the intracellular. trans-3-Chloro-2-propene-1-ol:NAD+ oxidoreductase (EC 1.1.1.1), encoded by GHH_c28510.
- H(+) + NADH(2-) + cis-3-Chloroallyl aldehyde ⇌ cis-3-chloroprop-2-en-1-ol + NAD(+) in the intracellular. cis-3-chloro-2-propene-1-ol:NAD+ oxidoreductase (EC 1.1.1.1), encoded by GHH_c28510.